One subsystem of L_acidophilus_NCFM (cumbof/muODE), a genome-scale metabolic model of an organism or community that the file does not name: 3 reactions and 2 genes.

reaction | equation | compartment | EC | gene rule | PMID
Isopentenyl-diphosphate delta3-delta2-isomerase | Isopentenyldiphosphate <-> DMAPP | cytosol | 5.3.3.2 | NC_006814_3_1109 | -
1-Deoxy-D-xylulose-5-phosphate pyruvate-lyase (carboxylating) | H+ + Pyruvate + Glyceraldehyde3-phosphate -> CO2 + 1-deoxy-D-xylulose5-phosphate | cytosol | 2.2.1.7 | NC_006814_3_342 | -
Isopentenyl phosphate isomerase | Isopentenyl phosphate <-> DMAP | cytosol | 5.3.3.2 | NC_006814_3_1109 | -

Genes: NC_006814_3_1109, NC_006814_3_342

Subsystem: methylerythritol phosphate pathway II